thioredoxin pathway in an organism or community that the file does not name
Subsystem of filtered-Reactions.tbl (DriesClose/Validation-PaRMMoSaHN), a genome-scale metabolic model of an organism or community that the file does not name. It holds 3 reactions and 4 genes.

1. NADPH:oxidized-thioredoxin oxidoreductase, EC 1.8.1.9, 1.6.4.5
   H+ + NADPH + trdox -> NADP + trdrd  (cytosol)
   Genes: EGBHEG_01910 or EGBHEG_04620 or EGBHEG_14990 or EGBHEG_24410
   KEGG R02016; MetaNetX MNXR104766

2. L-cysteine,glutathione:NADP+ oxidoreductase (disulfide-forming), EC 1.8.1.9, 1.6.4.5
   NADPH + S-Glutathionyl-L-cysteine -> NADP + L-Cysteine + GSH  (cytosol)
   Genes: EGBHEG_01910 or EGBHEG_04620 or EGBHEG_14990 or EGBHEG_24410
   KEGG R00900; MetaNetX MNXR106738

3. methaneselenol:NADP+ oxidoreductase, EC 1.8.1.9, 1.6.4.5
   2 H+ + 2 NADPH + Methylselenic acid -> 2 H2O + 2 NADP + Methaneselenol  (cytosol)
   Genes: EGBHEG_01910 or EGBHEG_04620 or EGBHEG_14990 or EGBHEG_24410